Nucleotide metabolism - Pandoraea apista
KEGG pathway papi01232
Organism: Pandoraea apista (Prokaryotes > Bacteria > Betaproteobacteria > Pandoraea)
The steps and any description are KEGG's general ones. This genome's genes are matched to them by orthology.
Class: Pathway map

## Deoxyribonucleotide biosynthesis, ADP/GDP/CDP/UDP => dATP/dGTP/dCTP/dUTP (module M00053, complete in this genome)
(1) ADP => dADP. dADP + Thioredoxin disulfide + H2O <=> Thioredoxin + ADP (R02017, EC 1.17.4.1). Catalysed by ribonucleoside-diphosphate reductase alpha chain: SG18_05905; ribonucleoside-diphosphate reductase beta chain: SG18_05895.
(2) dADP <=> dATP. ATP + dADP <=> ADP + dATP (R01137, EC 2.7.4.6). Catalysed by nucleoside-diphosphate kinase: SG18_17345.
(3) New starting compound: GDP => dGDP. dGDP + Thioredoxin disulfide + H2O <=> GDP + Thioredoxin (R02019, EC 1.17.4.1). Catalysed by ribonucleoside-diphosphate reductase alpha chain: SG18_05905; ribonucleoside-diphosphate reductase beta chain: SG18_05895.
(4) dGDP <=> dGTP. ATP + dGDP <=> ADP + dGTP (R01857, EC 2.7.4.6). Catalysed by nucleoside-diphosphate kinase: SG18_17345.
(5) New starting compound: CDP => dCDP. dCDP + Thioredoxin disulfide + H2O <=> Thioredoxin + CDP (R02024, EC 1.17.4.1). Catalysed by ribonucleoside-diphosphate reductase alpha chain: SG18_05905; ribonucleoside-diphosphate reductase beta chain: SG18_05895.
(6) dCDP <=> dCTP. ATP + dCDP <=> ADP + dCTP (R02326, EC 2.7.4.6). Catalysed by nucleoside-diphosphate kinase: SG18_17345.
(7) New starting compound: UDP <=> dUDP. dUDP + Thioredoxin disulfide + H2O <=> Thioredoxin + UDP (R02018, EC 1.17.4.1). Catalysed by ribonucleoside-diphosphate reductase alpha chain: SG18_05905; ribonucleoside-diphosphate reductase beta chain: SG18_05895.
(8) dUDP <=> dUTP. ATP + dUDP <=> ADP + dUTP (R02331, EC 2.7.4.6). Catalysed by nucleoside-diphosphate kinase: SG18_17345.

## Pyrimidine deoxyribonucleotide biosynthesis, UDP => dTTP (module M00938, complete in this genome)
(1) UDP <=> dUDP. Reaction R02018 (SG18_05905, SG18_05895), as in step 7 of module M00053.
(2) dUDP <=> dUTP. Reaction R02331 (SG18_17345), as in step 8 of module M00053.
(3) dUTP => dUMP. dUTP + H2O <=> dUMP + Diphosphate (R02100, EC 3.6.1.23). Catalysed by dUTP diphosphatase: SG18_03340.
(4) dUMP => dTMP. dUMP + 5,10-Methylenetetrahydrofolate <=> Dihydrofolate + dTMP (R02101, EC 2.1.1.45). Catalysed by thymidylate synthase: SG18_16170.
(5) dTMP => dTDP. ATP + dTMP <=> ADP + dTDP (R02094, EC 2.7.4.9). Catalysed by dTMP kinase: tmk (SG18_21475).
(6) dTDP <=> dTTP. ATP + dTDP <=> ADP + dTTP (R02093, EC 2.7.4.6). Catalysed by nucleoside-diphosphate kinase: SG18_17345.

## Guanine ribonucleotide biosynthesis, IMP => GDP,GTP (module M00050, complete in this genome)
(1) IMP => Xanthosine 5'-phosphate. IMP + NAD+ + H2O <=> Xanthosine 5'-phosphate + NADH + H+ (R01130, EC 1.1.1.205). Catalysed by IMP dehydrogenase: SG18_19020.
(2) Xanthosine 5'-phosphate => GMP. ATP + Xanthosine 5'-phosphate + Ammonia <=> AMP + Diphosphate + GMP (R01230, EC 6.3.5.2). Catalysed by GMP synthase (glutamine-hydrolysing): guaA (SG18_19030), SG18_22320. Alternatively: ATP + Xanthosine 5'-phosphate + L-Glutamine + H2O <=> AMP + Diphosphate + GMP + L-Glutamate (R01231, EC 6.3.5.2). Catalysed by GMP synthase (glutamine-hydrolysing): guaA, SG18_22320.
(3) GMP <=> GDP. ATP + GMP <=> ADP + GDP (R00332, EC 2.7.4.8). Catalysed by guanylate kinase: SG18_23185.
(4) GDP <=> GTP. ATP + GDP <=> ADP + GTP (R00330, EC 2.7.4.6). Catalysed by nucleoside-diphosphate kinase: SG18_17345.

## Pyrimidine ribonucleotide biosynthesis, UMP => UDP/UTP,CDP/CTP (module M00052, complete in this genome)
(1) UMP <=> UDP. ATP + UMP <=> ADP + UDP (R00158, EC 2.7.4.22). Catalysed by uridylate kinase: SG18_18910.
(2) UDP <=> UTP. ATP + UDP <=> ADP + UTP (R00156, EC 2.7.4.6). Catalysed by nucleoside-diphosphate kinase: SG18_17345.
(3) UTP => CTP. ATP + UTP + Ammonia <=> ADP + Orthophosphate + CTP (R00571, EC 6.3.4.2). Catalysed by CTP synthase: pyrG (SG18_16580). Alternatively: ATP + UTP + L-Glutamine + H2O <=> ADP + Orthophosphate + CTP + L-Glutamate (R00573, EC 6.3.4.2). Catalysed by CTP synthase: pyrG.
(4) CTP <=> CDP. ATP + CDP <=> ADP + CTP (R00570, EC 2.7.4.6). Catalysed by nucleoside-diphosphate kinase: SG18_17345.

## Adenine ribonucleotide degradation, AMP => Urate (module M00958, complete in this genome)
(1) AMP => IMP. Reaction R00181. No gene is listed for this step.
(2) IMP => Inosine. IMP + H2O <=> Inosine + Orthophosphate (R01126, EC 3.1.3.5). Catalysed by 5'-nucleotidase: SG18_12855; 5'/3'-nucleotidase: SG18_17310.
(3) From the substrate of step 1: AMP => Adenosine. AMP + H2O <=> Adenosine + Orthophosphate (R00183, EC 3.1.3.5). Catalysed by 5'-nucleotidase: SG18_12855; 5'/3'-nucleotidase: SG18_17310.
(4) Adenosine => Inosine. Adenosine + H2O <=> Inosine + Ammonia (R01560, EC 3.5.4.4). Catalysed by purine-nucleoside/S-methyl-5'-thioadenosine phosphorylase / adenosine deaminase: SG18_22305.
(5) Inosine <=> Hypoxanthine. Inosine + Orthophosphate <=> Hypoxanthine + alpha-D-Ribose 1-phosphate (R01863, EC 2.4.2.1). Catalysed by purine-nucleoside/S-methyl-5'-thioadenosine phosphorylase / adenosine deaminase: SG18_22305; purine/pyrimidine-nucleoside phosphorylase: SG18_03520.
(6) Hypoxanthine => Xanthine. Hypoxanthine + NAD+ + H2O <=> Xanthine + NADH + H+ (R01768, EC 1.17.1.4). Catalysed by xanthine dehydrogenase small subunit: SG18_00795; xanthine dehydrogenase large subunit: SG18_00800.
(7) Xanthine => Urate. Xanthine + NAD+ + H2O <=> Urate + NADH + H+ (R02103, EC 1.17.1.4). Catalysed by xanthine dehydrogenase small subunit: SG18_00795; xanthine dehydrogenase large subunit: SG18_00800.

## Adenine ribonucleotide biosynthesis, IMP => ADP,ATP (module M00049, complete in this genome)
(1) IMP => N6-(1,2-Dicarboxyethyl)-AMP. GTP + IMP + L-Aspartate <=> GDP + Orthophosphate + N6-(1,2-Dicarboxyethyl)-AMP (R01135, EC 6.3.4.4). Catalysed by adenylosuccinate synthase: SG18_11375, SG18_17415.
(2) N6-(1,2-Dicarboxyethyl)-AMP => AMP. N6-(1,2-Dicarboxyethyl)-AMP <=> Fumarate + AMP (R01083, EC 4.3.2.2). Catalysed by adenylosuccinate lyase: SG18_13325.
(3) AMP <=> ADP. ATP + AMP <=> 2 ADP (R00127, EC 2.7.4.3). Catalysed by adenylate kinase: SG18_03475.
(4) ADP <=> ATP. ATP + NDP <=> ADP + Nucleoside triphosphate (R00331, EC 2.7.4.6). Catalysed by nucleoside-diphosphate kinase: SG18_17345.

## Guanine ribonucleotide degradation, GMP => Urate (module M00959, complete in this genome)
(1) GMP => Guanosine. GMP + H2O <=> Guanosine + Orthophosphate (R01227, EC 3.1.3.5). Catalysed by 5'-nucleotidase: SG18_12855; 5'/3'-nucleotidase: SG18_17310.
(2) Guanosine <=> Guanine. Guanosine + Orthophosphate <=> Guanine + alpha-D-Ribose 1-phosphate (R02147, EC 2.4.2.1). Catalysed by purine-nucleoside/S-methyl-5'-thioadenosine phosphorylase / adenosine deaminase: SG18_22305; purine/pyrimidine-nucleoside phosphorylase: SG18_03520.
(3) Guanine => Xanthine. Guanine + H2O <=> Xanthine + Ammonia (R01676, EC 3.5.4.3). Catalysed by guanine deaminase: SG18_00820.
(4) Xanthine => Urate. Reaction R02103 (SG18_00795, SG18_00800), as in step 7 of module M00958.

## Further reactions
AMP => Adenine. AMP + H2O <=> Adenine + D-Ribose 5-phosphate (R00182, EC 3.2.2.4). Catalysed by AMP nucleosidase: SG18_14590.
Adenine <=> AMP. AMP + Diphosphate <=> Adenine + 5-Phospho-alpha-D-ribose 1-diphosphate (R00190, EC 2.4.2.7). Catalysed by adenine phosphoribosyltransferase: SG18_11660.
Adenine => Hypoxanthine. Adenine + H2O <=> Hypoxanthine + Ammonia (R01244, EC 3.5.4.2). Catalysed by adenine deaminase: SG18_00810.
Hypoxanthine => IMP. IMP + Diphosphate <=> Hypoxanthine + 5-Phospho-alpha-D-ribose 1-diphosphate (R01132, EC 2.4.2.8). Catalysed by hypoxanthine phosphoribosyltransferase: SG18_05935.
dGTP => Deoxyguanosine. dGTP + H2O <=> Deoxyguanosine + Triphosphate (R01856, EC 3.1.5.1). Catalysed by dGTPase: SG18_07065.
dGMP => Deoxyguanosine. dGMP + H2O <=> Deoxyguanosine + Orthophosphate (R01968, EC 3.1.3.5). Catalysed by 5'-nucleotidase: SG18_12855; 5'/3'-nucleotidase: SG18_17310.
Guanine => GMP. GMP + Diphosphate <=> Guanine + 5-Phospho-alpha-D-ribose 1-diphosphate (R01229, EC 2.4.2.8). Catalysed by hypoxanthine phosphoribosyltransferase: SG18_05935.
dGMP <=> dGDP. ATP + dGMP <=> ADP + dGDP (R02090, EC 2.7.4.8). Catalysed by guanylate kinase: SG18_23185.
Cytosine => Uracil. Cytosine + H2O <=> Uracil + Ammonia (R00974, EC 3.5.4.1). Catalysed by cytosine/creatinine deaminase: SG18_20655.
Uracil => UMP. UMP + Diphosphate <=> Uracil + 5-Phospho-alpha-D-ribose 1-diphosphate (R00966, EC 2.4.2.9). Catalysed by uracil phosphoribosyltransferase: SG18_02810.
UMP => Uridine. UMP + H2O <=> Uridine + Orthophosphate (R00963, EC 3.1.3.5). Catalysed by 5'-nucleotidase: SG18_12855; 5'/3'-nucleotidase: SG18_17310.
Uridine <=> Uracil. Uridine + Orthophosphate <=> Uracil + alpha-D-Ribose 1-phosphate (R01876, EC 2.4.2.2). Catalysed by purine/pyrimidine-nucleoside phosphorylase: SG18_03520.
CMP => Cytidine. CMP + H2O <=> Cytidine + Orthophosphate (R00511, EC 3.1.3.5). Catalysed by 5'-nucleotidase: SG18_12855; 5'/3'-nucleotidase: SG18_17310.
CMP <=> CDP. ATP + CMP <=> ADP + CDP (R00512, EC 2.7.4.25). Catalysed by CMP/dCMP kinase: SG18_15105.
Cytidine <=> Cytosine. Cytidine + Orthophosphate <=> Cytosine + alpha-D-Ribose 1-phosphate (R02296, EC 2.4.2.2). Catalysed by purine/pyrimidine-nucleoside phosphorylase: SG18_03520.
dUMP => dUDP. ATP + dUMP <=> ADP + dUDP (R02098, EC 2.7.4.9). Catalysed by dTMP kinase: tmk.
dUMP => Deoxyuridine. dUMP + H2O <=> Deoxyuridine + Orthophosphate (R02102, EC 3.1.3.5). Catalysed by 5'-nucleotidase: SG18_12855; 5'/3'-nucleotidase: SG18_17310.
dCMP => Deoxycytidine. dCMP + H2O <=> Deoxycytidine + Orthophosphate (R01664, EC 3.1.3.5). Catalysed by 5'-nucleotidase: SG18_12855; 5'/3'-nucleotidase: SG18_17310.
dCMP <=> dCDP. ATP + dCMP <=> ADP + dCDP (R01665, EC 2.7.4.25). Catalysed by CMP/dCMP kinase: SG18_15105.
dCTP => dUTP. dCTP + H2O <=> dUTP + Ammonia (R02325, EC 3.5.4.13). Catalysed by dCTP deaminase: dcd (SG18_24640).
dTMP => Thymidine. dTMP + H2O <=> Thymidine + Orthophosphate (R01569, EC 3.1.3.5). Catalysed by 5'-nucleotidase: SG18_12855; 5'/3'-nucleotidase: SG18_17310.
Thymidine <=> Thymine. Thymidine + Orthophosphate <=> Thymine + 2-Deoxy-D-ribose 1-phosphate (R01570, EC 2.4.2.2, 2.4.2.4). Catalysed by thymidine phosphorylase: SG18_20135; purine/pyrimidine-nucleoside phosphorylase: SG18_03520.
dTTP => dTMP. dTTP + H2O <=> dTMP + Diphosphate (R11323, EC 3.6.1.-). Catalysed by nucleoside triphosphate pyrophosphatase: SG18_02885.
Adenosine <=> AMP. ATP + Adenosine <=> ADP + AMP (R00185, EC 2.7.1.20). Catalysed by adenosine kinase: SG18_05880.
Adenosine <=> Adenine. Adenosine + Orthophosphate <=> Adenine + alpha-D-Ribose 1-phosphate (R01561, EC 2.4.2.1). Catalysed by purine-nucleoside/S-methyl-5'-thioadenosine phosphorylase / adenosine deaminase: SG18_22305; purine/pyrimidine-nucleoside phosphorylase: SG18_03520.
Xanthine => Xanthosine 5'-phosphate. Xanthosine 5'-phosphate + Diphosphate <=> Xanthine + 5-Phospho-alpha-D-ribose 1-diphosphate (R02142, EC 2.4.2.8). Catalysed by hypoxanthine phosphoribosyltransferase: SG18_05935.
Xanthosine 5'-phosphate => Xanthosine. Xanthosine 5'-phosphate + H2O <=> Xanthosine + Orthophosphate (R02719, EC 3.1.3.5). Catalysed by 5'-nucleotidase: SG18_12855; 5'/3'-nucleotidase: SG18_17310.
Xanthosine <=> Xanthine. Xanthosine + Orthophosphate <=> Xanthine + alpha-D-Ribose 1-phosphate (R02297, EC 2.4.2.1). Catalysed by purine/pyrimidine-nucleoside phosphorylase: SG18_03520.
UTP => UMP. UTP + H2O <=> UMP + Diphosphate (R00662, EC 3.6.1.-). Catalysed by nucleoside triphosphate pyrophosphatase: SG18_02885.
CTP => CMP. CTP + H2O <=> CMP + Diphosphate (R00515, EC 3.6.1.-). Catalysed by nucleoside triphosphate pyrophosphatase: SG18_02885.
XTP => Xanthosine 5'-phosphate. XTP + H2O <=> Xanthosine 5'-phosphate + Diphosphate (R02720, EC 3.6.1.66). Catalysed by XTP/dITP diphosphohydrolase: SG18_23200.
dIDP <=> dITP. ATP + dIDP <=> ADP + dITP (R03530, EC 2.7.4.6). Catalysed by nucleoside-diphosphate kinase: SG18_17345.
dITP => 2'-Deoxyinosine 5'-phosphate. dITP + H2O <=> 2'-Deoxyinosine 5'-phosphate + Diphosphate (R03531, EC 3.6.1.66). Catalysed by XTP/dITP diphosphohydrolase: SG18_23200.
2'-Deoxyinosine 5'-phosphate => Deoxyinosine. 2'-Deoxyinosine 5'-phosphate + H2O <=> Deoxyinosine + Orthophosphate (R12958, EC 3.1.3.5). Catalysed by 5'-nucleotidase: SG18_12855; 5'/3'-nucleotidase: SG18_17310.
IDP <=> ITP. ATP + IDP <=> ADP + ITP (R00722, EC 2.7.4.6). Catalysed by nucleoside-diphosphate kinase: SG18_17345.
dAMP <=> dADP. ATP + dAMP <=> ADP + dADP (R01547, EC 2.7.4.3). Catalysed by adenylate kinase: SG18_03475.
dAMP => Deoxyadenosine. dAMP + H2O <=> Deoxyadenosine + Orthophosphate (R02088, EC 3.1.3.5). Catalysed by 5'-nucleotidase: SG18_12855; 5'/3'-nucleotidase: SG18_17310.

## Modules complete in this genome
Adenine ribonucleotide biosynthesis, IMP => ADP,ATP (M00049)
Guanine ribonucleotide biosynthesis, IMP => GDP,GTP (M00050)
Pyrimidine ribonucleotide biosynthesis, UMP => UDP/UTP,CDP/CTP (M00052)
Deoxyribonucleotide biosynthesis, ADP/GDP/CDP/UDP => dATP/dGTP/dCTP/dUTP (M00053)
Pyrimidine deoxyribonucleotide biosynthesis, UDP => dTTP (M00938)
Guanine ribonucleotide degradation, GMP => Urate (M00959)
Adenine ribonucleotide degradation, AMP => Urate (M00958)
